Pathway: Ribosome biogenesis in eukaryotes - Buchnera aphidicola Bp (Baizongia pistaciae)
KEGG pathway bab03008
Organism: Buchnera aphidicola Bp (Baizongia pistaciae) (Prokaryotes > Bacteria > Enterobacteria > Buchnera)
Projected from a reference pathway through KEGG orthologs, so not all of it need apply to this organism.
Class: Genetic Information Processing > Translation

Ribosomes are the cellular factories responsible for making proteins. In eukaryotes, ribosome biogenesis involves the production and correct assembly of four rRNAs and about 80 ribosomal proteins. It requires hundreds of factors not present in the mature particle. In the absence of these proteins, ribosome biogenesis is stalled and cell growth is terminated even under optimal growth conditions. The primary pre-rRNA transcript is assembled into the 90S pre-ribosome, which contains both 40S and 60S assembly factors. Within this complex, the pre-rRNA is cleaved. pre-60S ribosomes are subjected to several sequential processing steps in the nucleoplasm involving numerous assembly intermediates before it is exported to the cytoplasm and matured into the 60S ribosomal subunit. The pre-40S ribosome is matured to the small ribosomal subunit in the cytoplasm by cleavage.

Genes:
  rnc (bbp_239): ribonuclease III [K03685; EC 3.1.26.3]
  orn (bbp_519): oligoribonuclease [K13288; EC 3.1.-.-]
